# De Novo Triacylglycerol Biosynthesis TG(20:0/20:5(5Z,8Z,11Z,14Z,17Z)/20:4(8Z,11Z,14Z,17Z)) (SMP0153009)

Organism: Bos taurus
Category: Metabolite Pathway / Metabolic
Propagated by homology from SMP0019428

## Summary
A triglyceride (TG, triacylglycerol, TAG, or triacylglyceride) is an ester derived from glycerol and three fatty acids. Triglycerides are the main constituents of body fat in humans and other animals, as well as vegetable fat. They are also present in the blood to enable the bidirectional transference of adipose fat and blood glucose from the liver, and are a major component of human skin oils. (Wikipedia) De novo biosynthesis of triglycerides is also known as the phosphatidic acid pathway, and it is mainly associated with the liver and adipose tissue. All membrane-localized enzymes are coloured dark green in the image. First, dihydroxyacetone phosphate (or glycerone phosphate) from glycolysis is used by the cytosolic enzyme glycerol-3-phosphate dehydrogenase [NAD(+)] to synthesize sn-glycerol 3-phosphate. Second, the mitochondrial outer membrane enzyme glycerol-3-phosphate acyltransferase esterifies an acyl-group to the sn-1 position of sn-glycerol 3-phosphate to form 1-acyl-sn-glycerol 3-phosphate (lysophosphatidic acid or LPA). The next three steps are localized to the endoplasmic reticulum membrane. The enzyme 1-acyl-sn-glycerol-3-phosphate acyltransferase converts LPA into phosphatidic acid (1,2-diacyl-sn-glycerol 3-phosphate) by esterifying an acyl-group to the sn-2 position of the glycerol backbone. Next, magnesium-dependent phosphatidate phosphatase catalyzes the conversion of phosphatidic acid into diacylglycerol. Last, the enzyme diacylglycerol O-acyltransferase synthesizes triacylglycerol from diacylglycerol and a fatty acyl-CoA.

## Reactions among these elements
1. Dihydroxyacetone phosphate + NADH => Glycerol 3-phosphate + NAD; catalysed by Glycerol-3-phosphate dehydrogenase [NAD(+)], cytoplasmic (GPD1)
2. Eicosanoyl-CoA + Glycerol 3-phosphate => Coenzyme A + LysoPA(20:0/0:0); catalysed by Glycerol-3-phosphate acyltransferase (GNPAT)
3. LysoPA(20:0/0:0) + Eicosapentaenoyl-CoA => Coenzyme A + PA(20:0/20:5(5Z,8Z,11Z,14Z,17Z)); catalysed by 1-Acyl-sn-glycerol-3-phosphate acyltransferase (AGPAT1)
4. PA(20:0/20:5(5Z,8Z,11Z,14Z,17Z)) + Water => DG(20:0/20:5(5Z,8Z,11Z,14Z,17Z)/0:0) + Phosphate; catalysed by Phosphatidate phosphatase
5. DG(20:0/20:5(5Z,8Z,11Z,14Z,17Z)/0:0) + Eicosatetraenoyl-CoA => TG(20:0/20:5(5Z,8Z,11Z,14Z,17Z)/20:4(8Z,11Z,14Z,17Z)) + Coenzyme A; catalysed by Diacylglycerol O-acyltransferase

## Proteins
Glycerol-3-phosphate dehydrogenase [NAD(+)], cytoplasmic (GPD1, Q5EA88)

## Metabolites
Coenzyme A; DG(20:0/20:5(5Z,8Z,11Z,14Z,17Z)/0:0); Dihydroxyacetone phosphate; Eicosanoyl-CoA; Eicosapentaenoyl-CoA; Eicosatetraenoyl-CoA; Glycerol 3-phosphate; Hydrogen Ion; LysoPA(20:0/0:0); NAD; NADH; PA(20:0/20:5(5Z,8Z,11Z,14Z,17Z)); Phosphate; TG(20:0/20:5(5Z,8Z,11Z,14Z,17Z)/20:4(8Z,11Z,14Z,17Z)); Water

## References
PMID 16305752, PMID 16276094, PMID 11860120, PMID 19393038, PMID 11827942, PMID 12077321